378_genome (pavan-kumar-s/community_modelling): C4 photosynthetic carbon assimilation cycle, PEPCK type
Organism: an organism or community that the file does not name
13 reactions and 8 genes.

1. (S)-Malate:NADP+ oxidoreductase(oxaloacetate-decarboxylating) (rxn00161_c0), EC 1.1.1.40
   NADP + L-Malate → CO2 + Pyruvate + NADPH  (cytosol)
   Genes: NODE_1_83682_82435

2. ATP:pyruvate,phosphate phosphotransferase (rxn00151_c0), EC 2.7.9.1
   Pyruvate + ATP + Phosphate → 2 H+ + AMP + PPi + Phosphoenolpyruvate  (cytosol)
   Genes: NODE_1_790734_793397

3. ATP:oxaloacetate carboxy-lyase (transphosphorylating;phosphoenolpyruvate-forming) (rxn00247_c0), EC 4.1.1.49
   ATP + Oxaloacetate ⇌ CO2 + ADP + Phosphoenolpyruvate  (cytosol)
   Genes: NODE_2_505923_504334

4. phosphate:oxaloacetate carboxy-lyase (adding phosphate;phosphoenolpyruvate-forming) (rxn00251_c0), EC 4.1.1.31
   CO2 + H2O + Phosphoenolpyruvate → H+ + Phosphate + Oxaloacetate  (cytosol)

5. oxaloacetate carboxy-lyase (pyruvate-forming) (rxn00162_c0), EC 1.1.1.40
   H+ + Oxaloacetate → CO2 + Pyruvate  (cytosol)
   Genes: (NODE_1_159489_161054 and (NODE_2_345914_347140 or NODE_3_72888_73958)) or NODE_1_83682_82435

6. L-Alanine:2-oxoglutarate aminotransferase (rxn00191_c0), EC 2.6.1.2
   2-Oxoglutarate + L-Alanine ⇌ Pyruvate + L-Glutamate  (cytosol)
   Genes: NODE_1_1195867_1197015

7. L-Aspartate:2-oxoglutarate aminotransferase (rxn00260_c0), EC 2.6.1.1
   2-Oxoglutarate + L-Aspartate ⇌ L-Glutamate + Oxaloacetate  (cytosol)
   Genes: NODE_3_565582_566739

8. L-Phenylalanine:2-oxoglutarate aminotransferase (rxn00493_c0), EC 2.6.1.1, 2.6.1.57, 2.6.1.27
   2-Oxoglutarate + L-Phenylalanine ⇌ L-Glutamate + Phenylpyruvate  (cytosol)
   Genes: NODE_1_1195867_1197015 or NODE_3_565582_566739

9. L-Tyrosine:2-oxoglutarate aminotransferase (rxn00527_c0), EC 2.6.1.1
   2-Oxoglutarate + L-Tyrosine ⇌ L-Glutamate + p-hydroxyphenylpyruvate  (cytosol)
   Genes: NODE_1_1195867_1197015 or NODE_3_565582_566739

10. L-Cysteine:2-oxoglutarate aminotransferase (rxn00647_c0), EC 2.6.1.1
   2-Oxoglutarate + L-Cysteine ⇌ L-Glutamate + Mercaptopyruvate  (cytosol)
   Genes: NODE_3_565582_566739

11. L-Cysteate:2-oxoglutarate aminotransferase (rxn01757_c0), EC 2.6.1.1
   2-Oxoglutarate + L-Cysteate ⇌ L-Glutamate + 3-Sulfopyruvate  (cytosol)
   Genes: NODE_3_565582_566739

12. 3-Sulfino-L-alanine:2-oxoglutarate aminotransferase (rxn01906_c0), EC 2.6.1.1
   2-Oxoglutarate + 3-Sulfinoalanine ⇌ L-Glutamate + 3-Sulfinopyruvate  (cytosol)
   Genes: NODE_3_565582_566739

13. L-erythro-4-Hydroxyglutamate:2-oxoglutarate aminotransferase (rxn15507_c0), EC 2.6.1.1
   2-Oxoglutarate + (2S,4R)-2-amino-4-hydroxypentanedioate ⇌ L-Glutamate + (2R)-2-hydroxy-4-oxopentanedioate  (cytosol)
   Genes: NODE_3_565582_566739

Genes: NODE_1_790734_793397, NODE_1_83682_82435, NODE_1_159489_161054, NODE_2_345914_347140, NODE_3_72888_73958, NODE_1_1195867_1197015, NODE_2_505923_504334, NODE_3_565582_566739